KBase model GCF_000503895.1: Fatty acid elongation
Organism: Hyphomicrobium nitrativorans NL23
17 reactions and 7 genes.
The model file names no subsystems; reactions are grouped by the subsystem or pathway that their identifiers have in BiGG, VMH, KEGG or MetaCyc, so a group may be only a fragment of its pathway.

1. (S)-3-Hydroxyhexadecanoyl-CoA:NAD+ oxidoreductase (rxn03239_c0), EC 1.1.1.211, 1.1.1.35
   NAD + (S)-3-Hydroxyhexadecanoyl-CoA ⇌ NADH + H+ + 3-Oxopalmitoyl-CoA  (cytosol)
   Genes: W911_RS11200

2. myristoyl-CoA:acetylCoA C-myristoyltransferase (rxn02804_c0), EC 2.3.1.155, 2.3.1.16
   Acetyl-CoA + Myristoyl-CoA ⇌ CoA + 3-Oxopalmitoyl-CoA  (cytosol)
   Genes: W911_RS11195 and W911_RS04445

3. Hexanoyl-CoA:acetyl-CoA C-acyltransferase (rxn03248_c0), EC 2.3.1.16
   Acetyl-CoA + Hexanoyl-CoA ⇌ CoA + 3-Oxooctanoyl-CoA  (cytosol)
   Genes: W911_RS11195 and W911_RS04445

4. (S)-Hydroxyoctanoyl-CoA:NAD+ oxidoreductase (rxn03246_c0), EC 1.1.1.211, 1.1.1.35
   NAD + (S)-Hydroxyoctanoyl-CoA ⇌ NADH + H+ + 3-Oxooctanoyl-CoA  (cytosol)
   Genes: W911_RS11200

5. (S)-Hydroxydecanoyl-CoA hydro-lyase (rxn03245_c0), EC 4.2.1.17, 4.2.1.74
   (S)-Hydroxydecanoyl-CoA ⇌ H2O + (2E)-Decenoyl-CoA  (cytosol)
   Genes: W911_RS14315 and W911_RS11955 and W911_RS11200 and W911_RS00730

6. (S)-3-Hydroxydodecanoyl-CoA hydro-lyase (rxn02911_c0), EC 4.2.1.17, 4.2.1.74
   (S)-3-Hydroxydodecanoyl-CoA ⇌ H2O + (2E)-Dodecenoyl-CoA  (cytosol)
   Genes: W911_RS14315 and W911_RS11955 and W911_RS11200 and W911_RS00730

7. (S)-3-Hydroxytetradecanoyl-CoA:NAD+ oxidoreductase (rxn06777_c0), EC 1.1.1.211, 1.1.1.35
   NAD + (S)-3-Hydroxytetradecanoyl-CoA ⇌ NADH + H+ + 3-Oxotetradecanoyl-CoA  (cytosol)
   Genes: W911_RS11200

8. Lauroyl-CoA:acetyl-CoA C-acyltransferase (rxn06510_c0), EC 2.3.1.16
   Acetyl-CoA + Lauroyl-CoA ⇌ CoA + 3-Oxotetradecanoyl-CoA  (cytosol)
   Genes: W911_RS11195 and W911_RS04445

9. (S)-3-Hydroxyhexadecanoyl-CoA hydro-lyase (rxn03240_c0), EC 4.2.1.17, 4.2.1.74
   (S)-3-Hydroxyhexadecanoyl-CoA ⇌ H2O + (2E)-Hexadecenoyl-CoA  (cytosol)
   Genes: W911_RS14315 and W911_RS11955 and W911_RS11200 and W911_RS00730

10. (S)-Hydroxydecanoyl-CoA:NAD+ oxidoreductase (rxn03244_c0), EC 1.1.1.211, 1.1.1.35
   NAD + (S)-Hydroxydecanoyl-CoA ⇌ NADH + H+ + 3-Oxodecanoyl-CoA  (cytosol)
   Genes: W911_RS11200

11. Octanoyl-CoA:acetyl-CoA C-acyltransferase (rxn02680_c0), EC 2.3.1.16
   Acetyl-CoA + Octanoyl-CoA ⇌ CoA + 3-Oxodecanoyl-CoA  (cytosol)
   Genes: W911_RS11195 and W911_RS04445

12. (S)-Hydroxyoctanoyl-CoA hydro-lyase (rxn03247_c0), EC 4.2.1.17, 4.2.1.74
   (S)-Hydroxyoctanoyl-CoA ⇌ H2O + (2E)-Octenoyl-CoA  (cytosol)
   Genes: W911_RS14315 and W911_RS11955 and W911_RS11200 and W911_RS00730

13. Decanoyl-CoA:acetyl-CoA C-acyltransferase (rxn03243_c0), EC 2.3.1.16
   Acetyl-CoA + Decanoyl-CoA ⇌ CoA + 3-Oxododecanoyl-CoA  (cytosol)
   Genes: W911_RS11195 and W911_RS04445

14. (S)-3-Hydroxydodecanoyl-CoA:NAD+ oxidoreductase (rxn03242_c0), EC 1.1.1.211, 1.1.1.35
   NAD + (S)-3-Hydroxydodecanoyl-CoA ⇌ NADH + H+ + 3-Oxododecanoyl-CoA  (cytosol)
   Genes: W911_RS11200

15. (S)-Hydroxyhexanoyl-CoA:NAD+ oxidoreductase (rxn03249_c0), EC 1.1.1.211, 1.1.1.35
   NAD + (S)-Hydroxyhexanoyl-CoA ⇌ NADH + H+ + 3-Oxohexanoyl-CoA  (cytosol)
   Genes: W911_RS11200

16. butanoyl-CoA:acetyl-CoA C-butanoyltransferase (rxn00874_c0), EC 2.3.1.16, 2.3.1.9
   Acetyl-CoA + Butyryl-CoA ⇌ CoA + 3-Oxohexanoyl-CoA  (cytosol)
   Genes: (W911_RS11195 and W911_RS04445) or (W911_RS02900 and W911_RS11195 and W911_RS04445)

17. (S)-3-Hydroxytetradecanoyl-CoA hydro-lyase (rxn03241_c0), EC 4.2.1.17, 4.2.1.74
   (S)-3-Hydroxytetradecanoyl-CoA ⇌ H2O + (2E)-Tetradecenoyl-CoA  (cytosol)
   Genes: W911_RS14315 and W911_RS11955 and W911_RS11200 and W911_RS00730